One subsystem of AGORA2 Escherichia coli 8 0586, a genome-scale metabolic model of Escherichia coli 8 0586, version 2.01: 45 reactions and 73 genes.

1. 1-Pyrroline-4-hydroxy-2-carboxylate aminohydrolase (decyclizing), EC 3.5.4.22
   1-Pyrroline-4-hydroxy-2-carboxylate + H2O + H+ <=> 2,5-Dioxopentanoate + Ammonium  (cytosol)
   Genes: BD70_RS03840

2. 5-deoxyadenosine nuclosidase
   5-Deoxyadenosine + H2O => 5-deoxyribose + Adenine  (cytosol)

3. Trans-aconitate methyltransferase, EC 2.1.1.144
   trans-Aconitate + S-Adenosyl-L-methionine => E-3-carboxy-2-pentenedioate 6-methyl ester + S-Adenosyl-L-homocysteine  (cytosol)
   Genes: WP_001286577.1 or BD70_RS12050

4. S-Adenosyl-L-methionine:[myelin-basic-protein]-arginine N-omega methyltransferase
   S-Adenosyl-L-methionine + [Myeline basic protein] L-arginine <=> S-Adenosyl-L-homocysteine + H+ + [Myeline basic protein] N(omega)-methyl-L-arginine  (cytosol)
   Genes: WP_000096047.1

5. acetylornithine transaminase, EC 2.6.1.11
   N(2)-acetyl-L-ornithine + 2-Oxoglutarate <=> 2-acetamido-5-oxopentanoate + L-glutamate  (cytosol)
   Genes: 1005461.3.5103_7.peg

6. glutamate 5-kinase, EC 2.7.2.11
   ATP + L-glutamate => ADP + L-Glutamate 5-phosphate  (cytosol)
   Genes: 1005461.3.517.peg

7. Glutamate-5-semialdehyde dehydrogenase, reversible, EC 1.2.1.41
   L-Glutamate 5-phosphate + H+ + NADPH <=> L-Glutamate 5-semialdehyde + NADP+ + phosphate  (cytosol)
   Genes: BD70_RS02800

8. ornithine transacetylase, EC 2.3.1.35
   N(2)-acetyl-L-ornithine + L-glutamate <=> N-acetyl-L-glutamate(2-) + Ornithine  (cytosol)
   Genes: 1005461.3.5102.peg

9. acetylglutamate kinase, EC 2.7.2.8
   N-acetyl-L-glutamate(2-) + ATP => N-acetyl-L-gamma-glutamyl phosphate(3-) + ADP  (cytosol)
   Genes: (BD70_RS27280 or WP_001295507.1) or (BD70_RS27280 or WP_001295507.1)

10. L-Arginine:glycine amidinotransferase
   4-Aminobutanoate + L-arginine <=> 4-Guanidinobutanoate + Ornithine  (cytosol)
   Genes: BD70_RS27220 or BD70_RS06260 or BD70_RS01405 or BD70_RS19035

11. 4-Guanidinobutanoate amidinohydrolase
   4-Guanidinobutanoate + H2O <=> 4-Aminobutanoate + Urea  (cytosol)
   Genes: BD70_RS03430 or WP_001301830.1

12. urease, EC 3.5.1.5
   H2O + 2 H+ + Urea => CO2 + 2 Ammonium  (cytosol)
   Genes: (BD70_RS07850 and BD70_RS07845 and BD70_RS07855) or (BD70_RS07840 and (BD70_RS07860 or WP_000966485.1) and (BD70_RS07870 or WP_001021389.1) and (WP_001142971.1 or BD70_RS07865))

13. Adenosylmethionine Decarboxylase, EC 4.1.1.50
   S-Adenosyl-L-methionine + H+ => S-Adenosylmethioninamine + CO2  (cytosol)
   Genes: BD70_RS01995

14. allophanate hydrolase, EC 3.5.1.54
   Allophanate + H2O + 3 H+ => 2 CO2 + 2 Ammonium  (cytosol)
   Genes: BD70_RS05295 and BD70_RS05300

15. amidase, EC 3.5.1.4
   4-Guanidinobutanamide + H2O => 4-Guanidinobutanoate + Ammonium  (cytosol)
   Genes: BD70_RS02680

16. amidase, EC 3.5.1.4
   H2O + 2-Phenylacetamide => Ammonium + phenylacetate  (cytosol)
   Genes: BD70_RS02680

17. amidase, EC 3.5.1.4
   Acetamide + H2O => Acetate + Ammonium  (cytosol)
   Genes: BD70_RS02680

18. amidase, EC 3.5.1.4
   Acrylamide + H2O => acrylate + Ammonium  (cytosol)
   Genes: BD70_RS02680

19. arginine decarboxylase, EC 4.1.1.19
   L-arginine + H+ => agmatinium(2+) + CO2  (cytosol)
   Genes: BD70_RS28320 or BD70_RS21550 or (WP_000978640.1 or WP_001295380.1)

20. agmatinase, EC 3.5.3.11
   agmatinium(2+) + H2O => Putrescine + Urea  (cytosol)
   Genes: BD70_RS21540 or WP_000105566.1

21. Spermidine:putrescine 4-aminobutyltransferase
   Putrescine + Spermidine <=> trimethylenediaminium + Homospermidine  (cytosol)
   Genes: WP_001301705.1 or BD70_RS27175

22. Putrescine:putrescine 4-aminobutyltransferase (ammonia-forming)
   2 Putrescine <=> Homospermidine + Ammonium  (cytosol)
   Genes: WP_001301705.1 or BD70_RS27175

23. Putrescine Transaminase, EC 2.6.1.29
   2-Oxoglutarate + Putrescine => 4-Aminobutanal + L-glutamate  (cytosol)
   Genes: WP_001303670.1 or BD70_RS22270

24. Arginine racemase
   L-arginine <=> D-arginine  (cytosol)
   Genes: BD70_RS18130 or BD70_RS26635

25. Arginine succinyltransferase, EC 2.3.1.109
   L-arginine + Succinyl-CoA => CoA + H+ + N2-Succinyl-L-arginine  (cytosol)
   Genes: BD70_RS13600 or WP_000989419.1

26. Succinylarginine dihydrolase, EC 2.6.1.69
   2 H2O + 2 H+ + N2-Succinyl-L-arginine => CO2 + 2 Ammonium + N2-Succinyl-L-ornithine  (cytosol)
   Genes: BD70_RS13590 or WP_000995025.1

27. Succinylornithine transaminase, EC 2.6.1.81
   2-Oxoglutarate + N2-Succinyl-L-ornithine => L-glutamate + N2-Succinyl-L-glutamate 5-semialdehyde  (cytosol)
   Genes: BD70_RS13605

28. Succinylglutamic semialdehyde dehydrogenase, EC 1.2.1.71
   H2O + NAD+ + N2-Succinyl-L-glutamate 5-semialdehyde => 2 H+ + NADH + N2-Succinyl-L-glutamate  (cytosol)
   Genes: BD70_RS13595

29. Succinylglutamate desuccinylase, EC 3.5.1.96
   H2O + N2-Succinyl-L-glutamate => L-glutamate + Succinate  (cytosol)
   Genes: (WP_000368529.1 or BD70_RS13585) or (WP_000368529.1 or BD70_RS13585)

30. Carbamate kinase
   ATP + CO2 + Ammonium => ADP + Carbamoyl phosphate + 2 H+  (cytosol)
   Genes: BD70_RS04445 or WP_000038002.1 or WP_000855395.1 or WP_000661633.1 or BD70_RS03335

31. N-acetylornithine carbamoyltransferase, EC 2.1.3.9
   N(2)-acetyl-L-ornithine + Carbamoyl phosphate => N-Acetyl-L-citrulline + phosphate  (cytosol)
   Genes: WP_000098609.1 or BD70_RS21530 or BD70_RS19040 or WP_000087269.1

32. Creatinine iminohydrolase
   creatinine + H2O + H+ <=> N-Methylhydantoin + Ammonium  (cytosol)
   Genes: WP_001176295.1 or BD70_RS10890

33. L-Erythro-4-Hydroxyglutamate:2-Oxoglutarate Aminotransferase, EC 2.6.1.1
   2-Oxoglutarate + erythro-4-hydroxy-L-glutamate(1-) => 4-hydroxy-2-oxoglutarate(2-) + L-glutamate  (cytosol)
   Genes: BD70_RS16545

34. 2-dehydro-3-deoxy-phosphogluconate aldolase, EC 4.1.2.14
   4-hydroxy-2-oxoglutarate(2-) <=> glyoxylate + Pyruvate  (cytosol)
   Genes: (BD70_RS14175 and BD70_RS14175) or BD70_RS14175

35. gamma-glutamyl-gamma aminobutyric acid dehydrogenase, EC 1.2.1.-
   gamma-glutamyl-gamma-butyraldehyde + H2O + NADP+ <=> gamma-glutamyl-gamma aminobutyric acid + 2 H+ + NADPH  (cytosol)
   Genes: BD70_RS11040 or (WP_000799956.1 or BD70_RS23985)

36. Gamma-glutamyl-gamma aminobutyric acid dehydrogenase, NAD, EC 1.2.1.-
   gamma-glutamyl-gamma-butyraldehyde + H2O + NAD+ <=> gamma-glutamyl-gamma aminobutyric acid + 2 H+ + NADH  (cytosol)
   Genes: BD70_RS11040 or (BD70_RS23985 or WP_000799956.1)

37. methylthioadenosine nucleosidase, EC 3.2.2.16
   5-Methylthioadenosine + H2O => 5-Methylthio-D-ribose + Adenine  (cytosol)
   Genes: BD70_RS02195 and BD70_RS02195

38. L-ProlineNADP+ 5-oxidoreductase, EC 1.5.1.2
   NADP+ + L-proline <=> 1-Pyrroline-5-carboxylate + 2 H+ + NADPH  (cytosol)
   Genes: WP_001301911.1 or BD70_RS03675

39. L-ProlineNAD+ 5-Oxidoreductase, EC 1.5.1.2, 1.5.99.8
   NAD+ + L-proline => 1-Pyrroline-5-carboxylate + 2 H+ + NADH  (cytosol)
   Genes: WP_001301911.1 or BD70_RS03675

40. Proline Dehydrogenase, EC 1.5.-.-, 1.5.99.8
   FAD + L-proline => 1-Pyrroline-5-carboxylate + FADH2 + H+  (cytosol)
   Genes: BD70_RS07530

41. Proline dehydrogenase (trans-4-Hydroxy-L-proline), EC 1.5.99.8
   trans-4-hydroxy-L-proline + FAD <=> L-1-Pyrroline-3-hydroxy-5-carboxylate + FADH2 + H+  (cytosol)
   Genes: BD70_RS07530

42. Glutathionylspermidine amidase, EC 3.5.1.78
   Glutathionylspermidine + H2O => Reduced glutathione + Spermidine  (cytosol)
   Genes: BD70_RS21840

43. Glutathionylspermidine synthetase, EC 6.3.1.8
   ATP + Reduced glutathione + Spermidine => ADP + Glutathionylspermidine + H+ + phosphate  (cytosol)
   Genes: BD70_RS21840

44. Spermidine acetyltransferase, EC 2.3.1.57
   Acetyl-CoA + Spermidine => N(1)-acetylspermidinium(2+) + CoA + H+  (cytosol)
   Genes: BD70_RS12750 or WP_001138581.1

45. Spermidine acetyltransferase (N8), EC 2.3.1.57, 2.6.1.29
   Acetyl-CoA + Spermidine => CoA + H+ + N(8)-acetylspermidinium(2+)  (cytosol)
   Genes: BD70_RS12750 or WP_001138581.1

Subsystem: Arginine and proline metabolism